AGORA2 Bifidobacterium adolescentis L2 32: Ubiquinone and other terpenoid-quinone biosynthesis
Organism: Bifidobacterium adolescentis L2 32
20 reactions and 2 genes.

reaction | equation | compartment | EC | gene rule | PMID
CHRPL: Chorismate pyruvate lyase | chorismate => 4-hydroxybenzoate + Pyruvate | cytosol | 4.1.3.40 | - | -
HBZOPT: Hydroxybenzoate octaprenyltransferase | 4-hydroxybenzoate + all-trans-Octaprenyl diphosphate => 3-Octaprenyl-4-hydroxybenzoate + Diphosphate | cytosol | 2.5.1.39 | - | -
OPHBDC: Octaprenyl-hydroxybenzoate decarboxylase | 3-Octaprenyl-4-hydroxybenzoate + H+ => 2-Octaprenylphenol + CO2 | cytosol | 4.1.1.- | - | -
OPHHX3: 2-Octaprenylphenol hydroxylase (anaerobic) | 2-Octaprenylphenol + 2 ATP + 3 H2O + NAD+ => 2-Octaprenyl-6-hydroxyphenol + 2 ADP + 3 H+ + NADH + 2 phosphate | cytosol | - | - | -
OHPHM: 2-octaprenyl-6-hydroxyphenol methylase | 2-Octaprenyl-6-hydroxyphenol + S-Adenosyl-L-methionine => 2-Octaprenyl-6-methoxyphenol + S-Adenosyl-L-homocysteine + H+ | cytosol | 2.1.1.222, 2.1.1.64 | - | -
OMPHHX3: 2-octaprenyl-6-methoxyphenol hydroxylase (anaerobic) | 2-Octaprenyl-6-methoxyphenol + 2 ATP + 3 H2O + NAD+ => 2-Octaprenyl-6-methoxy-1,4-benzoquinol + 2 ADP + 3 H+ + NADH + 2 phosphate | cytosol | 1.14.13.- | - | -
OMBZLM: 2-Octaprenyl-6-methoxy-benzoquinol methylase | 2-Octaprenyl-6-methoxy-1,4-benzoquinol + S-Adenosyl-L-methionine => 2-Octaprenyl-3-methyl-6-methoxy- 1,4-benzoquinol + S-Adenosyl-L-homocysteine + H+ | cytosol | 2.1.1.201 | - | -
OMMBLHX3: 2-Octaprenyl-3-methyl-6-methoxy-1,4-benzoquinol hydroxylase (anaerobic) | 2-Octaprenyl-3-methyl-6-methoxy- 1,4-benzoquinol + 2 ATP + 3 H2O + NAD+ => 2-Octaprenyl-3-methyl-5-hydroxy-6-methoxy-1,4-benzoquinol + 2 ADP + 3 H+ + NADH + 2 phosphate | cytosol | 1.14.13.- | - | -
DMQMT: 3-Dimethylubiquinonol 3-methyltransferase | 2-Octaprenyl-3-methyl-5-hydroxy-6-methoxy-1,4-benzoquinol + S-Adenosyl-L-methionine => S-Adenosyl-L-homocysteine + H+ + Ubiquinol-8 | cytosol | 2.1.1.64 | - | -
AMMQT7rev: S-adenosylmethione:2-demthylmenaquinone methyltransferase (menaquinone 7), reversed | S-Adenosyl-L-homocysteine + H+ + Menaquinone 7 => 2-Demethylmenaquinone 7 + S-Adenosyl-L-methionine | cytosol | 2.1.1.163 | - | -
DHNAOT7: 1,4-dihydroxy-2-naphthoate polyprenyltransferase | 2-Demethylmenaquinone 7 + CO2 + NADH + Diphosphate => 1,4-Dihydroxy-2-naphthoate + all-trans-Heptaprenyl diphosphate + NAD+ | cytosol | 2.5.1.74 | - | -
DHNAOPT: 1,4-dihydroxy-2-naphthoate octaprenyltransferase (EC 2.5.1.74) | 1,4-Dihydroxy-2-naphthoate + Phytyl diphosphate <=> CO2 + Demethylphylloquinone + H+ + Diphosphate | cytosol | 2.5.1.74 | WP_034984207.1 | -
DHNAOT: 1,4-dihydroxy-2-naphthoate octaprenyltransferase | 1,4-Dihydroxy-2-naphthoate + all-trans-Octaprenyl diphosphate => 2-Demethylmenaquinone 8 + CO2 + H+ + Diphosphate | cytosol | - | 411481.5.692.peg | -
DHNAOT4: 1,4-dihydroxy-2-naphthoate octaprenyltransferase | 1,4-Dihydroxy-2-naphthoate + H+ + all-trans-Octaprenyl diphosphate => 2-Demethylmenaquinol 8 + CO2 + Diphosphate | cytosol | 2.5.1.74 | WP_034984207.1 | -
AMMQLT8: S-adenosylmethione:2-demthylmenaquinole methyltransferase (menaquinone 8) | 2-Demethylmenaquinol 8 + S-Adenosyl-L-methionine => S-Adenosyl-L-homocysteine + H+ + Menaquinol 8 | cytosol | 2.1.1.163 | - | -
2S6HCC: 2 succinyl 6 hydroxy 2 4 cyclohexadiene 1 carboxylate synthase | 2-Oxoglutarate + H+ + Isochorismate <=> 2-Succinyl-6-hydroxy-2,4-cyclohexadiene-1-carboxylate + CO2 + Pyruvate | cytosol | 4.2.99.20, 2.2.1.9 | - | -
SUCBZS: O-succinylbenzoate-CoA synthase | 2-Succinyl-6-hydroxy-2,4-cyclohexadiene-1-carboxylate => H2O + o-Succinylbenzoate | cytosol | 4.2.1.- | - | -
SUCBZL: o-succinylbenzoate-CoA ligase | ATP + CoA + o-Succinylbenzoate => AMP + Diphosphate + O-Succinylbenzoyl-CoA | cytosol | 6.2.1.26 | - | -
NPHS: naphthoate synthase | O-Succinylbenzoyl-CoA => CoA + 1,4-Dihydroxy-2-naphthoate | cytosol | 4.1.3.36 | - | -
ICHORS: isochorismate synthase | chorismate <=> Isochorismate | cytosol | 5.4.99.6 | - | -